One subsystem of Deinococcus radiodurans R1 SEED model (ModelSEED/ProjectNotebooks), a genome-scale metabolic model of Deinococcus radiodurans R1 = ATCC 13939 = DSM 20539: 9 reactions and 8 genes.

- L-Glutamine + Chorismate -> Pyruvate + L-Glutamate + H+ + Anthranilate in the cytosol. Chorismate pyruvate-lyase (amino-accepting) (EC 4.1.3.27), encoded by peg.1948 and peg.1973.
- Anthranilate + PRPP -> PPi + N-5-phosphoribosyl-anthranilate in the cytosol. N-(5-Phospho-D-ribosyl)anthranilate:pyrophosphate (EC 2.4.2.18), encoded by peg.1949.
- N-5-phosphoribosyl-anthranilate <-> 1-(2-carboxyphenylamino)-1-deoxyribulose 5-phosphate in the cytosol. N-(5-Phospho-beta-D-ribosyl)anthranilate ketol-isomerase (EC 5.3.1.24), encoded by peg.308.
- H+ + 1-(2-carboxyphenylamino)-1-deoxyribulose 5-phosphate -> H2O + CO2 + Indoleglycerol phosphate in the cytosol. 1-(2-Carboxyphenylamino)-1-deoxy-D-ribulose-5-phosphate (EC 4.1.1.48), encoded by peg.1608.
- L-Serine + Indoleglycerol phosphate <-> H2O + L-Tryptophan + Glyceraldehyde3-phosphate in the cytosol. L-Serine hydro-lyase (adding indoleglycerol-phosphate) (EC 4.2.1.20), encoded by peg.1124 and peg.1125.
- L-Serine + indol <-> H2O + L-Tryptophan in the cytosol. L-Serine hydro-lyase (adding indoleglycerol-phosphate) (EC 4.2.1.20), encoded by peg.1124 and peg.1125.
- Indoleglycerol phosphate <-> Glyceraldehyde3-phosphate + indol in the cytosol. (1S,2R)-1-C-(indol-3-yl)glycerol 3-phosphate (EC 4.1.2.8), encoded by peg.1124 and peg.1125.
- phosphoribosylformiminoaicar-phosphate <-> phosphoribulosylformimino-AICAR-phosphate in the cytosol. N-(5'-Phospho-D-ribosylformimino)-5-amino-1- (EC 5.3.1.16), encoded by peg.2674.
- NH3 + Chorismate -> H2O + Pyruvate + H+ + Anthranilate in the cytosol. Chorismate pyruvate-lyase (amino-accepting) (EC 4.1.3.27), encoded by peg.1948 and peg.1973.

Subsystem: Tryptophan synthesis